# 2-Oxocarboxylic acid metabolism - Candidatus Planktophila dulcis
KEGG pathway plak01210
Organism: Candidatus Planktophila dulcis (Prokaryotes > Bacteria > Actinomycetota > Planktophila)
Genes are placed on KEGG's reference pathway by orthology. The organism may not use every step.
Class: Pathway map

[Valine/isoleucine biosynthesis, pyruvate => valine / 2-oxobutanoate => isoleucine (module M00019, complete in this genome)]
Step 1: Pyruvate => (S)-2-Acetolactate. (S)-2-Acetolactate + CO2 <=> 2 Pyruvate (R00226, EC 2.2.1.6). Catalysed by acetolactate synthase I/II/III large subunit: A1s21155_04655; acetolactate synthase I/III small subunit: A1s21155_04650.
Step 2: (S)-2-Acetolactate <=> 3-Hydroxy-3-methyl-2-oxobutanoic acid (R05071, EC 1.1.1.86). Catalysed by ketol-acid reductoisomerase: A1s21155_04645.
Step 3: 3-Hydroxy-3-methyl-2-oxobutanoic acid => (R)-2,3-Dihydroxy-3-methylbutanoate. (R)-2,3-Dihydroxy-3-methylbutanoate + NADP+ <=> 3-Hydroxy-3-methyl-2-oxobutanoic acid + NADPH + H+ (R04440, EC 1.1.1.86). Catalysed by ketol-acid reductoisomerase: A1s21155_04645.
* Alternative to steps 2-3: (S)-2-Acetolactate => (R)-2,3-Dihydroxy-3-methylbutanoate. (R)-2,3-Dihydroxy-3-methylbutanoate + NADP+ <=> (S)-2-Acetolactate + NADPH + H+ (R04439, EC 1.1.1.86). Catalysed by ketol-acid reductoisomerase: A1s21155_04645.
Step 4: (R)-2,3-Dihydroxy-3-methylbutanoate => 3-Methyl-2-oxobutanoic acid. (R)-2,3-Dihydroxy-3-methylbutanoate <=> 3-Methyl-2-oxobutanoic acid + H2O (R04441, EC 4.2.1.9). Catalysed by dihydroxy-acid dehydratase: A1s21155_04660.
Step 5: 3-Methyl-2-oxobutanoic acid <=> L-Valine. L-Valine + 2-Oxoglutarate <=> 3-Methyl-2-oxobutanoic acid + L-Glutamate (R01214, EC 2.6.1.42). Catalysed by branched-chain amino acid aminotransferase: A1s21155_03765, A1s21155_04630.
Step 6: New starting compound: 2-Oxobutanoate => (S)-2-Aceto-2-hydroxybutanoate. Pyruvate + 2-Oxobutanoate <=> (S)-2-Aceto-2-hydroxybutanoate + CO2 (R08648, EC 2.2.1.6). Catalysed by acetolactate synthase I/II/III large subunit: A1s21155_04655; acetolactate synthase I/III small subunit: A1s21155_04650.
Step 7: (S)-2-Aceto-2-hydroxybutanoate <=> (R)-3-Hydroxy-3-methyl-2-oxopentanoate (R05069, EC 1.1.1.86). Catalysed by ketol-acid reductoisomerase: A1s21155_04645.
Step 8: (R)-3-Hydroxy-3-methyl-2-oxopentanoate => (R)-2,3-Dihydroxy-3-methylpentanoate. (R)-2,3-Dihydroxy-3-methylpentanoate + NADP+ <=> (R)-3-Hydroxy-3-methyl-2-oxopentanoate + NADPH + H+ (R05068, EC 1.1.1.86). Catalysed by ketol-acid reductoisomerase: A1s21155_04645.
Step 9: (R)-2,3-Dihydroxy-3-methylpentanoate => (S)-3-Methyl-2-oxopentanoic acid. (R)-2,3-Dihydroxy-3-methylpentanoate <=> (S)-3-Methyl-2-oxopentanoic acid + H2O (R05070, EC 4.2.1.9). Catalysed by dihydroxy-acid dehydratase: A1s21155_04660.
Step 10: (S)-3-Methyl-2-oxopentanoic acid <=> L-Isoleucine. L-Isoleucine + 2-Oxoglutarate <=> (S)-3-Methyl-2-oxopentanoic acid + L-Glutamate (R02199, EC 2.6.1.42). Catalysed by branched-chain amino acid aminotransferase: A1s21155_03765, A1s21155_04630.

[Citrate cycle, first carbon oxidation, oxaloacetate => 2-oxoglutarate (module M00010, complete in this genome)]
Step 1: Oxaloacetate + Acetyl-CoA => Citrate. Citrate + CoA <=> Acetyl-CoA + H2O + Oxaloacetate (R00351, EC 2.3.3.1). Catalysed by citrate synthase: A1s21155_00500.
Step 2: Citrate => Isocitrate. Citrate <=> cis-Aconitate + H2O (R01325, EC 4.2.1.3). Catalysed by aconitate hydratase A / 2-methylisocitrate dehydratase: A1s21155_04185. Then: Isocitrate <=> cis-Aconitate + H2O (R01900, EC 4.2.1.3). Catalysed by aconitate hydratase A / 2-methylisocitrate dehydratase: A1s21155_04185. Alternatively: Citrate <=> Isocitrate (R01324, EC 4.2.1.3). Catalysed by aconitate hydratase A / 2-methylisocitrate dehydratase: A1s21155_04185.
Step 3: Isocitrate => 2-Oxoglutarate. Isocitrate + NADP+ <=> Oxalosuccinate + NADPH + H+ (R01899, EC 1.1.1.42). Catalysed by isocitrate dehydrogenase: A1s21155_05335. Then: Oxalosuccinate <=> 2-Oxoglutarate + CO2 (R00268, EC 1.1.1.42). Catalysed by isocitrate dehydrogenase: A1s21155_05335. Alternatively: Isocitrate + NADP+ <=> 2-Oxoglutarate + CO2 + NADPH + H+ (R00267, EC 1.1.1.42). Catalysed by isocitrate dehydrogenase: A1s21155_05335.

[Ornithine biosynthesis, glutamate => ornithine (module M00028, complete in this genome)]
Step 1: L-Glutamate => N-Acetyl-L-glutamate. Acetyl-CoA + L-Glutamate <=> CoA + N-Acetyl-L-glutamate (R00259, EC 2.3.1.1). Catalysed by amino-acid N-acetyltransferase: A1s21155_06140; glutamate N-acetyltransferase / amino-acid N-acetyltransferase: A1s21155_03195.
Step 2: N-Acetyl-L-glutamate => N-Acetyl-L-glutamate 5-phosphate. ATP + N-Acetyl-L-glutamate <=> ADP + N-Acetyl-L-glutamate 5-phosphate (R02649, EC 2.7.2.8). Catalysed by acetylglutamate kinase: A1s21155_03200.
Step 3: N-Acetyl-L-glutamate 5-phosphate => N-Acetyl-L-glutamate 5-semialdehyde. N-Acetyl-L-glutamate 5-semialdehyde + Orthophosphate + NADP+ <=> N-Acetyl-L-glutamate 5-phosphate + NADPH + H+ (R03443, EC 1.2.1.38). Catalysed by N-acetyl-gamma-glutamyl-phosphate reductase: A1s21155_03190.
Step 4: N-Acetyl-L-glutamate 5-semialdehyde => N-Acetylornithine. N-Acetylornithine + 2-Oxoglutarate <=> N-Acetyl-L-glutamate 5-semialdehyde + L-Glutamate (R02283, EC 2.6.1.11). Catalysed by acetylornithine/N-succinyldiaminopimelate aminotransferase: A1s21155_03205.
Step 5: N-Acetylornithine => L-Ornithine. N-Acetylornithine + L-Glutamate <=> L-Ornithine + N-Acetyl-L-glutamate (R02282, EC 2.3.1.35). Catalysed by glutamate N-acetyltransferase / amino-acid N-acetyltransferase: A1s21155_03195.

[Leucine biosynthesis, 2-oxoisovalerate => 2-oxoisocaproate (module M00432, complete in this genome)]
Step 1: 3-Methyl-2-oxobutanoic acid + Acetyl-CoA => alpha-Isopropylmalate. alpha-Isopropylmalate + CoA <=> Acetyl-CoA + 3-Methyl-2-oxobutanoic acid + H2O (R01213, EC 2.3.3.13). Catalysed by 2-isopropylmalate synthase: A1s21155_01775, A1s21155_04625.
Step 2: alpha-Isopropylmalate => (2R,3S)-3-Isopropylmalate. alpha-Isopropylmalate <=> 2-Isopropylmaleate + H2O (R03968, EC 4.2.1.33). Catalysed by 3-isopropylmalate/(R)-2-methylmalate dehydratase large subunit: A1s21155_04375; 3-isopropylmalate/(R)-2-methylmalate dehydratase small subunit: A1s21155_04370. Then: (2R,3S)-3-Isopropylmalate <=> 2-Isopropylmaleate + H2O (R04001, EC 4.2.1.33). Catalysed by 3-isopropylmalate/(R)-2-methylmalate dehydratase large subunit: A1s21155_04375; 3-isopropylmalate/(R)-2-methylmalate dehydratase small subunit: A1s21155_04370.
Step 3: (2R,3S)-3-Isopropylmalate => 4-Methyl-2-oxopentanoate. (2R,3S)-3-Isopropylmalate + NAD+ <=> (2S)-2-Isopropyl-3-oxosuccinate + NADH + H+ (R04426, EC 1.1.1.85). Catalysed by 3-isopropylmalate dehydrogenase: A1s21155_04635. Then: 4-Methyl-2-oxopentanoate + CO2 <=> (2S)-2-Isopropyl-3-oxosuccinate (R01652). Non-enzymatic.

[Isoleucine biosynthesis, pyruvate => 2-oxobutanoate (module M00535, partly present)]
Step 1: Pyruvate => (R)-2-Methylmalate. Reaction R07399. No gene is listed for this step.
Step 2: (R)-2-Methylmalate => 2-Methylmaleate. (R)-2-Methylmalate <=> 2-Methylmaleate + H2O (R03896, EC 4.2.1.35). Catalysed by 3-isopropylmalate/(R)-2-methylmalate dehydratase large subunit: A1s21155_04375; 3-isopropylmalate/(R)-2-methylmalate dehydratase small subunit: A1s21155_04370.
Step 3: 2-Methylmaleate => D-erythro-3-Methylmalate. 2-Methylmaleate + H2O <=> D-erythro-3-Methylmalate (R03898, EC 4.2.1.35). Catalysed by 3-isopropylmalate/(R)-2-methylmalate dehydratase large subunit: A1s21155_04375; 3-isopropylmalate/(R)-2-methylmalate dehydratase small subunit: A1s21155_04370.
Step 4: D-erythro-3-Methylmalate => 2-Oxobutanoate. 2-Oxobutanoate + CO2 + NADH + H+ <=> D-erythro-3-Methylmalate + NAD+ (R00994, EC 1.1.1.85). Catalysed by 3-isopropylmalate dehydrogenase: A1s21155_04635.

[Further reactions]
* L-Aspartate => 4-Phospho-L-aspartate. ATP + L-Aspartate <=> ADP + 4-Phospho-L-aspartate (R00480, EC 2.7.2.4). Catalysed by aspartate kinase: A1s21155_06475.
* 4-Phospho-L-aspartate => L-Aspartate 4-semialdehyde. L-Aspartate 4-semialdehyde + Orthophosphate + NADP+ <=> 4-Phospho-L-aspartate + NADPH + H+ (R02291, EC 1.2.1.11). Catalysed by aspartate-semialdehyde dehydrogenase: A1s21155_06470.
* Links 2-Oxoglutarate + L-Phenylalanine and L-Glutamate + Phenylpyruvate. L-Phenylalanine + 2-Oxoglutarate <=> Phenylpyruvate + L-Glutamate (R00694, EC 2.6.1.1). Catalysed by aspartate aminotransferase: A1s21155_05770.
* Links 2-Oxoglutarate + L-Tyrosine and L-Glutamate + 3-(4-Hydroxyphenyl)pyruvate. L-Tyrosine + 2-Oxoglutarate <=> 3-(4-Hydroxyphenyl)pyruvate + L-Glutamate (R00734, EC 2.6.1.1). Catalysed by aspartate aminotransferase: A1s21155_05770.
* 2-Oxoglutarate => Succinyl-CoA. 2-Oxoglutarate + CoA + NAD+ <=> Succinyl-CoA + CO2 + NADH + H+ (R08549, EC 1.2.1.105). Catalysed by dihydrolipoyl dehydrogenase: A1s21155_03990; multifunctional 2-oxoglutarate metabolism enzyme: kgd (A1s21155_00950).
* 2-Oxoadipate => Glutaryl-CoA. 2-Oxoadipate + CoA + NAD+ <=> Glutaryl-CoA + CO2 + NADH + H+ (R01933, EC 1.2.1.-). Catalysed by dihydrolipoyl dehydrogenase: A1s21155_03990.
* 2-Oxoadipate <=> L-2-Aminoadipate. L-2-Aminoadipate + 2-Oxoglutarate <=> 2-Oxoadipate + L-Glutamate (R01939, EC 2.6.1.39). Catalysed by 2-aminoadipate transaminase: A1s21155_06995.
* Pyruvate => Acetyl-CoA. Pyruvate + CoA + NAD+ <=> Acetyl-CoA + CO2 + NADH + H+ (R00209, EC 1.2.1.104). Catalysed by pyruvate dehydrogenase E1 component: A1s21155_01440; dihydrolipoyl dehydrogenase: A1s21155_03990; pyruvate dehydrogenase E2 component (dihydrolipoyllysine-residue acetyltransferase): A1s21155_03995.
* 3-Methyl-2-oxobutanoic acid => 2-Methylpropanoyl-CoA. 3-Methyl-2-oxobutanoic acid + CoA + NAD+ <=> 2-Methylpropanoyl-CoA + CO2 + NADH + H+ (R01210, EC 1.2.1.25). Catalysed by dihydrolipoyl dehydrogenase: A1s21155_03990.
* 2-Oxobutanoate <=> (S)-2-Aminobutanoate. (S)-2-Aminobutanoate + 2-Oxoglutarate <=> 2-Oxobutanoate + L-Glutamate (R10991, EC 2.6.1.42). Catalysed by branched-chain amino acid aminotransferase: A1s21155_03765, A1s21155_04630.
* (S)-3-Methyl-2-oxopentanoic acid => (S)-2-Methylbutanoyl-CoA. (S)-3-Methyl-2-oxopentanoic acid + CoA + NAD+ <=> (S)-2-Methylbutanoyl-CoA + CO2 + NADH + H+ (R03171, EC 1.2.1.25). Catalysed by dihydrolipoyl dehydrogenase: A1s21155_03990.
* Oxaloacetate <=> L-Aspartate. L-Aspartate + 2-Oxoglutarate <=> Oxaloacetate + L-Glutamate (R00355, EC 2.6.1.1). Catalysed by aspartate aminotransferase: A1s21155_05770.
* alpha-Isopropylmalate => (2R,3S)-3-Isopropylmalate. (2R,3S)-3-Isopropylmalate <=> alpha-Isopropylmalate (R10170, EC 4.2.1.33). Catalysed by 3-isopropylmalate/(R)-2-methylmalate dehydratase large subunit: A1s21155_04375; 3-isopropylmalate/(R)-2-methylmalate dehydratase small subunit: A1s21155_04370.
* (2R,3S)-3-Isopropylmalate => 4-Methyl-2-oxopentanoate. (2R,3S)-3-Isopropylmalate + NAD+ <=> 4-Methyl-2-oxopentanoate + CO2 + NADH + H+ (R10052, EC 1.1.1.85). Catalysed by 3-isopropylmalate dehydrogenase: A1s21155_04635.
* 4-Methyl-2-oxopentanoate <=> L-Leucine. L-Leucine + 2-Oxoglutarate <=> 4-Methyl-2-oxopentanoate + L-Glutamate (R01090, EC 2.6.1.42). Catalysed by branched-chain amino acid aminotransferase: A1s21155_03765, A1s21155_04630.
* 4-Methyl-2-oxopentanoate => 3-Methylbutanoyl-CoA. 4-Methyl-2-oxopentanoate + CoA + NAD+ <=> 3-Methylbutanoyl-CoA + CO2 + NADH + H+ (R01651, EC 1.2.1.25). Catalysed by dihydrolipoyl dehydrogenase: A1s21155_03990.
* L-Alanine <=> Pyruvate. L-Alanine + Glyoxylate <=> Pyruvate + Glycine (R00369, EC 2.6.1.-). Catalysed by 2-aminoadipate transaminase: A1s21155_06995.
* 2-(2'-Methylthio)ethylmalic acid <=> 3-(2'-Methylthio)ethylmalic acid (R08620, EC 4.2.1.170). Catalysed by 3-isopropylmalate/(R)-2-methylmalate dehydratase large subunit: A1s21155_04375.
* Links 2-Oxo-5-methylthiopentanoic acid and Homomethionine. 2-Oxo-5-methylthiopentanoic acid + L-Amino acid <=> Homomethionine + 2-Oxo acid (R08622, EC 2.6.1.-). Catalysed by branched-chain amino acid aminotransferase: A1s21155_03765, A1s21155_04630.
* 2-(3'-Methylthio)propylmalic acid <=> 3-(3'-Methylthio)propylmalic acid (R08624, EC 4.2.1.170). Catalysed by 3-isopropylmalate/(R)-2-methylmalate dehydratase large subunit: A1s21155_04375.
* Links 2-Oxo-6-methylthiohexanoic acid and Dihomomethionine. 2-Oxo-6-methylthiohexanoic acid + L-Amino acid <=> Dihomomethionine + 2-Oxo acid (R08626, EC 2.6.1.-). Catalysed by branched-chain amino acid aminotransferase: A1s21155_03765, A1s21155_04630.
* 2-(4'-Methylthio)butylmalic acid <=> 3-(4'-Methylthio)butylmalic acid (R08628, EC 4.2.1.170). Catalysed by 3-isopropylmalate/(R)-2-methylmalate dehydratase large subunit: A1s21155_04375.
* 2-(5'-Methylthio)pentylmalic acid <=> 3-(5'-Methylthio)pentylmalic acid (R08634, EC 4.2.1.170). Catalysed by 3-isopropylmalate/(R)-2-methylmalate dehydratase large subunit: A1s21155_04375.
* 2-(6'-Methylthio)hexylmalic acid <=> 3-(6'-Methylthio)hexylmalic acid (R08641, EC 4.2.1.170). Catalysed by 3-isopropylmalate/(R)-2-methylmalate dehydratase large subunit: A1s21155_04375.
* 2-(7'-Methylthio)heptylmalic acid <=> 3-(7'-Methylthio)heptylmalic acid (R08645, EC 4.2.1.170). Catalysed by 3-isopropylmalate/(R)-2-methylmalate dehydratase large subunit: A1s21155_04375.

[Modules complete in this genome]
* Valine/isoleucine biosynthesis, pyruvate => valine / 2-oxobutanoate => isoleucine (M00019)
* Ornithine biosynthesis, glutamate => ornithine (M00028)
* Citrate cycle, first carbon oxidation, oxaloacetate => 2-oxoglutarate (M00010)
* Leucine biosynthesis, 2-oxoisovalerate => 2-oxoisocaproate (M00432)
* Pyruvate oxidation, pyruvate => acetyl-CoA (M00307)
